Amino acids and related molecules in an organism or community that the file does not name
Subsystem of 1252_or_mb1_mdr_rdr_dp_mb2_lib_bz_fix (JorgeAEP/JorgeEspejel_MasterThesis), a genome-scale metabolic model of an organism or community that the file does not name. It holds 9 reactions and 6 genes.
The model file names no subsystems; reactions are grouped by the subsystem or pathway that their identifiers have in BiGG, VMH, KEGG or MetaCyc, so a group may be only a fragment of its pathway.

1. Dihydroxy acid dehydratase  2 3 dihydroxy 3 methylpentanoate
   (R)-2,3-Dihydroxy-3-methylpentanoate => R 2 Oxo 3 methylpentanoate + H2O  (cytosol)
   MetaNetX MNXR97360

2. Isoleucine dehydrogenase, EC 1.4.1.20, 1.4.1.9
   H2O + L-Isoleucine + NAD+ <=> R 2 Oxo 3 methylpentanoate + H+ + NADH + Ammonium  (cytosol)
   Genes: JKJOLH_02448
   MetaNetX MNXR100816

3. 3 hydroxyisobutyrate dehydrogenase
   3-Hydroxy-2-methylpropanoate + NAD+ => 2-Methyl-3-oxopropanoate + H+ + NADH  (cytosol)
   Genes: JKJOLH_02373 or JKJOLH_03052
   MetaNetX MNXR100632

4. Histidinol phosphate transaminase, EC 2.6.1.9
   L-Glutamate + 3-(Imidazol-4-yl)-2-oxopropyl phosphate <=> 2-Oxoglutarate + L-Histidinol phosphate  (cytosol)
   Genes: JKJOLH_00067
   Rhea 23744, 23745; KEGG R03243; MetaNetX MNXR95852

5. L amino acid ligase  L glycine L glycine
   ATP + 2 Glycine => ADP + Glycylglycine + H+ + Phosphate  (cytosol)
   MetaNetX MNXR100956

6. L methionine R oxide reductase  trdrd
   L methionine R oxide + Reduced thioredoxin => H2O + L-Methionine + Oxidized thioredoxin  (cytosol)
   Genes: JKJOLH_04218
   MetaNetX MNXR101485

7. L methionine R oxide  H2O2
   Hydrogen peroxide + L-Methionine => H2O + L methionine R oxide  (cytosol)
   Genes: JKJOLH_04218
   MetaNetX MNXR101486

8. L methionine S oxide reductase  H2O2
   Hydrogen peroxide + L-Methionine => H2O + L Methionine S oxide  (cytosol)
   Genes: JKJOLH_03590
   MetaNetX MNXR101479

9. L methionine S oxide reductase  trdrd, EC 1.8.4.13, 1.8.4.14
   L Methionine S oxide + Reduced thioredoxin => H2O + L-Methionine + Oxidized thioredoxin  (cytosol)
   Genes: JKJOLH_03590 or JKJOLH_04218
   KEGG R02025; MetaNetX MNXR101484